The Consensus Genome-Scale Metabolic Model of Yeast (hongzhonglu/digital_cell_course): genome-scale metabolic model of Saccharomyces cerevisiae S288C
File BY4741_Unstressed_1784042189_BY87.xml in the GitHub repository hongzhonglu/digital_cell_course.

The model has 2689 reactions, 2285 metabolites and 772 genes. Metabolites by compartment: cytoplasm 745, extracellular 277, endoplasmic reticulum membrane 231, mitochondrion 224, lipid particle 140, mitochondrial membrane 115, cell envelope 113, endoplasmic reticulum 110, nucleus 76, vacuolar membrane 61, Golgi 59, Golgi membrane 54, vacuole 41, peroxisome 39.

Subsystems (reactions, genes):
- Exchange reaction: 273, 0
- Glycerolipid metabolism: 230, 22
- Transport [c, e]: 204, 90
- SLIME reaction: 188, 0
- Glycerophospholipid metabolism: 149, 19
- Inositol phosphate metabolism: 144, 16
- Transport [c, m]: 111, 24
- Transport [erm, lp]: 78, 0
- Transport [c, erm]: 72, 3
- Purine metabolism: 63, 36
- Pyrimidine metabolism: 49, 27
- Transport [c, n]: 49, 0
- Transport [ce, erm]: 44, 0
- Transport [c, v]: 43, 14
- Transport [er, g]: 40, 0
- Transport [erm, vm]: 40, 0
- Transport [c, lp]: 34, 0
- Terpenoid backbone biosynthesis: 31, 10
- Transport [c, ce]: 31, 8
- Transport [erm, mm]: 30, 0
- Transport [c, p]: 28, 1
- Transport [c, er]: 27, 3
- Glycolysis / gluconeogenesis: 26, 43
- Glycine, serine and threonine metabolism: 26, 21
- Arginine and proline metabolism: 24, 13
- tRNA metabolism: 24, 25
- Biosynthesis of unsaturated fatty acids: 24, 6
- Transport [erm, gm]: 24, 0
- Fatty acid ester pathway: 23, 22
- Fatty acid biosynthesis: 22, 10
- Cysteine and methionine metabolism: 21, 23
- Steroid biosynthesis: 21, 15
- Valine, leucine and isoleucine metabolism: 20, 11
- Phenylalanine, tyrosine and tryptophan biosynthesis: 18, 13
- Complex alcohol metabolism: 17, 15
- Citrate cycle (TCA cycle): 16, 21
- Transport [c, g]: 15, 3
- Transport [c, mm]: 14, 0
- Alanine, aspartate and glutamate metabolism: 13, 14
- Porphyrin and chlorophyll metabolism: 13, 22
- Pentose phosphate pathway: 13, 19
- Sphingolipid metabolism: 13, 6
- Transport [c, vm]: 13, 0
- Histidine metabolism: 12, 9
- Sulfur metabolism: 12, 11
- Pyruvate metabolism: 12, 17
- N-glycan biosynthesis: 12, 21
- Glutathione metabolism: 12, 20
- Thiamine metabolism: 12, 8
- Tryptophan metabolism: 11, 10
- Alternate carbon metabolism: 11, 4
- Riboflavin metabolism: 10, 12
- Pantothenate and coa biosynthesis: 10, 10
- Folate biosynthesis: 10, 8
- Dipeptidases: 10, 2
- Tyrosine metabolism: 9, 7
- Nicotinate and nicotinamide metabolism: 9, 13
- Growth: 9, 0
- Lysine metabolism: 8, 13
- One carbon pool by folate: 8, 5
- Oxidative phosphorylation: 8, 52
- Transport [erm, n]: 8, 0
- Transport [vm, gm]: 8, 0
- Transport [vm, ce]: 8, 0
- Starch and sucrose metabolism: 7, 19
- Vitamin b6 metabolism: 7, 3
- Fructose and mannose metabolism: 7, 7
- Arginine biosynthesis: 7, 6
- Glyoxylate and dicarboxylate metabolism: 6, 2
- Arachidonic acid metabolism: 6, 1
- Nitrogen metabolism: 6, 2
- Transport [c, gm]: 6, 0
- Transport [m, mm]: 6, 3
- Ubiquinone and other terpenoid-quinone biosynthesis: 5, 3
- Pentose and glucuronate interconversions: 5, 2
- Galactose metabolism: 5, 2
- Transport [erm, er]: 5, 1
- Transport [p, m]: 5, 0
- Butanoate metabolism: 4, 5
- Phenylalanine metabolism: 4, 7
- Beta-alanine metabolism: 4, 3
- Amino sugar and nucleotide sugar metabolism: 4, 6
- C5-branched dibasic acid metabolism: 4, 2
- Glycosylphosphatidylinositol (gpi)-anchor biosynthesis: 3, 4
- Biotin metabolism: 2, 1
- Fatty acid degradation: 2, 1
- Propanoate metabolism: 2, 1
- Superoxide metabolism: 2, 2
- Lipoic acid metabolism: 2, 1
- Ascorbate and aldarate metabolism: 2, 1
- Taurine and hypotaurine metabolism: 2, 0
- Transport [m, v]: 1, 2
- Insect hormone biosynthesis: 1, 1

Biomass reaction biomass pseudoreaction: 55.3 ATP + 55.3 H2O + lipid + protein + carbohydrate + RNA + DNA + cofactor + ion => 55.3 ADP + biomass + 55.3 H+ + 55.3 phosphate